Fig3A_workspace (cristalzucsd/Achromobacter_xylosoxidans): Central Metabolism
Organism: Achromobacter
6 reactions and 7 genes.
The model file names no subsystems; reactions are grouped by the subsystem or pathway that their identifiers have in BiGG, VMH, KEGG or MetaCyc, so a group may be only a fragment of its pathway.

1. 1,3-propanediol dehydrogenase, EC 1.1.1.202
   3-Hydroxypropanal + H+ + NADH <-> 1,3-Propanediol + NAD+  (cytosol)
   Genes: G_fig_222_273_peg_6042 [fig_222_273_peg_6042]

2. Glycerol-3-phosphate dehydrogenase (FAD), EC 1.1.5.3, 1.1.99.5
   FAD + Glycerol 3-phosphate <-> Dihydroxyacetone phosphate + FADH2  (cytosol)
   Genes: G_fig_222_273_peg_3334 [fig_222_273_peg_3334]

3. Inositol 2-dehydrogenase, EC 1.1.1.18
   Myo-Inositol + NAD+ -> 2-Inosose + H+ + NADH  (cytosol)
   Genes: G_fig_222_273_peg_5895 [fig_222_273_peg_5895]

4. 3-oxoacid CoA-transferase (Succinyl-CoA: acetoacetate), EC 2.8.3.5
   Acetoacetate + Succinyl-CoA <-> Acetoacetyl-CoA + Succinate  (cytosol)
   Genes: G_fig_222_273_peg_1444 [fig_222_273_peg_1444] or G_fig_222_273_peg_421 [fig_222_273_peg_421] or (G_fig_222_273_peg_1443 [fig_222_273_peg_1443] and G_fig_222_273_peg_1444 [fig_222_273_peg_1444])

5. Pyruvate,phosphate dikinase., EC 2.7.9.1
   ATP + Phosphate + Pyruvate -> AMP + H+ + Phosphoenolpyruvate + Diphosphate  (cytosol)
   Genes: G_fig_222_273_peg_2500 [fig_222_273_peg_2500]

6. Vinylacetyl-CoA Delta-isomerase, EC 5.3.3.3
   Vinylacetyl-CoA <-> Crotonoyl-CoA  (cytosol)

Genes: G_fig_222_273_peg_6042, G_fig_222_273_peg_3334, G_fig_222_273_peg_5895, G_fig_222_273_peg_1444, G_fig_222_273_peg_421, G_fig_222_273_peg_1443, G_fig_222_273_peg_2500